Cell Envelope Biosynthesis in an organism or community that the file does not name
Subsystem of SRR9206489.asm1 (Gibbons-Lab/2021_microbiome_course_data), a genome-scale metabolic model of an organism or community that the file does not name. It holds 44 reactions and 32 genes.
The model file names no subsystems; reactions are grouped by the subsystem or pathway that their identifiers have in BiGG, VMH, KEGG or MetaCyc, so a group may be only a fragment of its pathway.

1. 3-hydroxyacyl-[acyl-carrier-protein] dehydratase (n-C8:0) (3HAD80), EC 2.3.1.-, 2.3.1.85, 2.3.1.86, 4.2.1.58, 4.2.1.59, 4.2.1.61
   (R)-3-Hydroxyoctanoyl-[acyl-carrier protein] → H2O + Trans-Oct-2-enoyl-[acyl-carrier protein]  (cytosol)
   Genes: k141_105_133

2. Enoyl-[acyl-carrier-protein] reductase (NADH) (n-C8:0) (EAR80x), EC 2.3.1.-
   H+ + NADH + Trans-Oct-2-enoyl-[acyl-carrier protein] → NAD+ + Octanoyl-ACP (n-C8:0ACP)  (cytosol)
   Genes: k141_100_44

3. Fatty-acyl-ACP hydrolase (FA80ACPHi), EC 3.1.2.21
   H2O + Octanoyl-ACP (n-C8:0ACP) → Acyl carrier protein + H+ + Octanoate (n-C8:0)  (cytosol)

4. Acyl-[acyl-carrier-protein] synthetase  (n-C14:1) (AACPS2), EC 6.2.1.20
   Acyl carrier protein + ATP + Tetradecenoate (n-C14:1) → AMP + Diphosphate + Cis-tetradec-7-enoyl-[acyl-carrier protein] (n-C14:1)  (cytosol)
   Genes: k141_121_60 or k141_53_123 or (k141_121_60 and k141_64_17)

5. Acyl-[acyl-carrier-protein] synthetase  (n-C16:1) (AACPS4)
   Acyl carrier protein + ATP + Hexadecenoate (n-C16:1) → AMP + Cis-hexadec-9-enoyl-[acyl-carrier protein] (n-C16:1) + Diphosphate  (cytosol)
   Genes: k141_121_60 or k141_53_123 or (k141_121_60 and k141_64_17)

6. Acyl-[acyl-carrier-protein] synthetase  (n-C12:0) (AACPS7), EC 6.2.1.
   Acyl carrier protein + ATP + Dodecanoate (n-C12:0) → AMP + Dodecanoyl-ACP (n-C12:0ACP) + Diphosphate  (cytosol)
   Genes: k141_121_60 or k141_53_123 or (k141_121_60 and k141_64_17)

7. Acyl-[acyl-carrier-protein] synthetase  (n-C8:0) (AACPS9), EC 6.2.1.
   Acyl carrier protein + ATP + Octanoate (n-C8:0) → AMP + Octanoyl-ACP (n-C8:0ACP) + Diphosphate  (cytosol)
   Genes: k141_121_60 or k141_53_123 or (k141_121_60 and k141_64_17)

8. D-alanine-D-alanine ligase (reversible) (ALAALAr), EC 6.3.2.4
   2 D-Alanine + ATP ⇌ ADP + D-Alanyl-D-alanine + H+ + Phosphate  (cytosol)
   Genes: k141_103_92 or k141_115_39 or k141_57_35

9. UDP-N-acetylmuramoyl-L-alanyl-D-glutamyl-meso-2,6-diaminopimeloyl-D-alanyl-D-alanine synthetase (UGMDDS), EC 6.3.2.10
   D-Alanyl-D-alanine + ATP + UDP-N-acetylmuramoyl-L-alanyl-D-gamma-glutamyl-meso-2,6-diaminopimelate → ADP + H+ + Phosphate + UDP-N-acetylmuramoyl-L-alanyl-D-glutamyl-meso-2,6-diaminopimeloyl-D-alanyl-D-alanine  (cytosol)
   Genes: k141_67_57

10. Phospho-N-acetylmuramoyl-pentapeptide-transferase (meso-2,6-diaminopimelate) (PAPPT3), EC 2.7.8.13
   Undecaprenyl phosphate + UDP-N-acetylmuramoyl-L-alanyl-D-glutamyl-meso-2,6-diaminopimeloyl-D-alanyl-D-alanine → Undecaprenyl-diphospho-N-acetylmuramoyl-L-alanyl-D-glutamyl-meso-2,6-diaminopimeloyl-D-alanyl-D-alanine + UMP  (cytosol)
   Genes: k141_78_21

11. UDP-N-acetylglucosamine-N-acetylmuramyl-(pentapeptide)pyrophosphoryl-undecaprenol N-acetylglucosamine transferase (UAGPT3), EC 2.4.1.227
   UDP-N-acetyl-D-glucosamine + Undecaprenyl-diphospho-N-acetylmuramoyl-L-alanyl-D-glutamyl-meso-2,6-diaminopimeloyl-D-alanyl-D-alanine → H+ + Undecaprenyl-diphospho-N-acetylmuramoyl-(N-acetylglucosamine)-L-ala-D-glu-meso-2,6-diaminopimeloyl-D-ala-D-ala + UDP  (cytosol)
   Genes: k141_78_25

12. Fatty-acid-CoA ligase (decanoate transport via vectoral Co-A coupling) (FACOAL100t2pp)
   ATP [cytosol] + CoA [cytosol] + Decanoate (n-C10:0) [periplasm] + H+ [periplasm] → AMP [cytosol] + Decanoyl-CoA (n-C10:0CoA) [cytosol] + H+ [cytosol] + Diphosphate [cytosol]
   Genes: k141_53_123 or k141_74_47 or k141_7_76 or k141_84_23

13. Fatty-acid-CoA thioesterase (decanoate) (FACOAE100), EC 3.1.2.2
   Decanoyl-CoA (n-C10:0CoA) + H2O → CoA + Decanoate (n-C10:0) + H+  (cytosol)

14. Fatty-acid-CoA ligase (dodecanoate transport via vectoral Co-A coupling) (FACOAL120t2pp)
   ATP [cytosol] + CoA [cytosol] + Dodecanoate (n-C12:0) [periplasm] + H+ [periplasm] → AMP [cytosol] + Dodecanoyl-CoA (n-C12:0CoA) [cytosol] + H+ [cytosol] + Diphosphate [cytosol]
   Genes: k141_53_123 or k141_74_47 or k141_7_76 or k141_84_23

15. Fatty-acid-CoA thioesterase (dodecanoate) (FACOAE120), EC 3.1.2.2
   Dodecanoyl-CoA (n-C12:0CoA) + H2O → CoA + Dodecanoate (n-C12:0) + H+  (cytosol)

16. Fatty-acid-CoA ligase (tetradecanoate transport via vectoral Co-A coupling) (FACOAL140t2pp)
   ATP [cytosol] + CoA [cytosol] + H+ [periplasm] + Tetradecanoate (n-C14:0) [periplasm] → AMP [cytosol] + H+ [cytosol] + Diphosphate [cytosol] + Tetradecanoyl-CoA (n-C14:0CoA) [cytosol]
   Genes: k141_53_123 or k141_74_47 or k141_7_76 or k141_84_23

17. Fatty-acid-CoA thioesterase (tetradecanoate) (FACOAE140), EC 3.1.2.2
   H2O + Tetradecanoyl-CoA (n-C14:0CoA) → CoA + H+ + Tetradecanoate (n-C14:0)  (cytosol)

18. Fatty-acid-CoA ligase (tetradecenoate transport via vectoral Co-A coupling) (FACOAL141t2pp)
   ATP [cytosol] + CoA [cytosol] + H+ [periplasm] + Tetradecenoate (n-C14:1) [periplasm] → AMP [cytosol] + H+ [cytosol] + Diphosphate [cytosol] + Tetradecenoyl-CoA (n-C14:1CoA) [cytosol]
   Genes: k141_53_123 or k141_74_47 or k141_7_76 or k141_84_23

19. Fatty-acid-CoA thioesterase (tetradecenoate) (FACOAE141)
   H2O + Tetradecenoyl-CoA (n-C14:1CoA) → CoA + H+ + Tetradecenoate (n-C14:1)  (cytosol)

20. Fatty-acid-CoA ligase (hexadecanoate transport via vectoral Co-A coupling) (FACOAL160t2pp)
   ATP [cytosol] + CoA [cytosol] + H+ [periplasm] + Hexadecanoate (n-C16:0) [periplasm] → AMP [cytosol] + H+ [cytosol] + Palmitoyl-CoA (n-C16:0CoA) [cytosol] + Diphosphate [cytosol]
   Genes: k141_53_123 or k141_74_47 or k141_7_76 or k141_84_23

21. Fatty-acid-CoA thioesterase (hexadecanoate) (FACOAE160), EC 3.1.2.2, 3.1.2.22
   H2O + Palmitoyl-CoA (n-C16:0CoA) → CoA + H+ + Hexadecanoate (n-C16:0)  (cytosol)

22. Fatty-acid-CoA ligase (hexadecenoate transport via vectoral Co-A coupling) (FACOAL161t2pp)
   ATP [cytosol] + CoA [cytosol] + H+ [periplasm] + Hexadecenoate (n-C16:1) [periplasm] → AMP [cytosol] + H+ [cytosol] + Hexadecenoyl-CoA (n-C16:1CoA) [cytosol] + Diphosphate [cytosol]
   Genes: k141_53_123 or k141_74_47 or k141_7_76 or k141_84_23

23. Fatty-acid-CoA thioesterase (hexadecenoate) (FACOAE161)
   H2O + Hexadecenoyl-CoA (n-C16:1CoA) → CoA + H+ + Hexadecenoate (n-C16:1)  (cytosol)

24. Fatty-acid-CoA ligase (octadecanoate transport via vectoral Co-A coupling) (FACOAL180t2pp)
   ATP [cytosol] + CoA [cytosol] + H+ [periplasm] + Octadecanoate (n-C18:0) [periplasm] → AMP [cytosol] + H+ [cytosol] + Diphosphate [cytosol] + Stearoyl-CoA (n-C18:0CoA) [cytosol]
   Genes: k141_53_123 or k141_74_47 or k141_7_76 or k141_84_23

25. Fatty-acid-CoA thioesterase (octadecanoate) (FACOAE180), EC 3.1.2.2
   H2O + Stearoyl-CoA (n-C18:0CoA) → CoA + H+ + Octadecanoate (n-C18:0)  (cytosol)

26. Fatty-acid-CoA ligase (octadecenoate transport via vectoral Co-A coupling) (FACOAL181t2pp)
   ATP [cytosol] + CoA [cytosol] + H+ [periplasm] + Octadecenoate (n-C18:1) [periplasm] → AMP [cytosol] + H+ [cytosol] + Octadecenoyl-CoA (n-C18:1CoA) [cytosol] + Diphosphate [cytosol]
   Genes: k141_53_123 or k141_74_47 or k141_7_76 or k141_84_23

27. Fatty-acid-CoA ligase (hexanoate transport via vectoral Co-A coupling) (FACOAL60t2pp)
   ATP [cytosol] + CoA [cytosol] + H+ [periplasm] + Hexanoate (n-C6:0) [periplasm] → AMP [cytosol] + H+ [cytosol] + Hexanoyl-CoA (n-C6:0CoA) [cytosol] + Diphosphate [cytosol]
   Genes: k141_53_123 or k141_74_47 or k141_7_76 or k141_84_23

28. Fatty-acid-CoA thioesterase (hexanoate) (FACOAE60)
   H2O + Hexanoyl-CoA (n-C6:0CoA) → CoA + H+ + Hexanoate (n-C6:0)  (cytosol)

29. Fatty-acid-CoA ligase (octanoate transport via vectoral Co-A coupling) (FACOAL80t2pp)
   ATP [cytosol] + CoA [cytosol] + H+ [periplasm] + Octanoate (n-C8:0) [periplasm] → AMP [cytosol] + H+ [cytosol] + Octanoyl-CoA (n-C8:0CoA) [cytosol] + Diphosphate [cytosol]
   Genes: k141_53_123 or k141_74_47 or k141_7_76 or k141_84_23

30. Glucosamine-1-phosphate N-acetyltransferase (G1PACT), EC 2.3.1.157, 2.3.1.4
   Acetyl-CoA + D-Glucosamine 1-phosphate → N-Acetyl-D-glucosamine 1-phosphate + CoA + H+  (cytosol)
   Genes: k141_15_23 or k141_57_47 or k141_74_22

31. UDP-N-acetylglucosamine diphosphorylase (UAGDP), EC 2.7.7.23
   N-Acetyl-D-glucosamine 1-phosphate + H+ + UTP → Diphosphate + UDP-N-acetyl-D-glucosamine  (cytosol)
   Genes: k141_15_23 or k141_57_47 or k141_74_22

32. UDP-N-acetylglucosamine 1-carboxyvinyltransferase (UAGCVT), EC 2.5.1.7
   Phosphoenolpyruvate + UDP-N-acetyl-D-glucosamine → Phosphate + UDP-N-acetyl-3-O-(1-carboxyvinyl)-D-glucosamine  (cytosol)
   Genes: k141_103_46

33. UDP-N-acetylenolpyruvoylglucosamine reductase (UAPGR), EC 1.3.1.98
   H+ + NADPH + UDP-N-acetyl-3-O-(1-carboxyvinyl)-D-glucosamine → NADP+ + UDP-N-acetylmuramate  (cytosol)
   Genes: k141_57_143

34. UDP-N-acetylmuramoyl-L-alanine synthetase (UAMAS), EC 6.3.2.8
   L-Alanine + ATP + UDP-N-acetylmuramate → ADP + H+ + Phosphate + UDP-N-acetylmuramoyl-L-alanine  (cytosol)
   Genes: k141_78_23 or k141_78_27

35. UDP-N-acetylmuramoyl-L-alanyl-D-glutamate synthetase (UAMAGS), EC 6.3.2.9
   ATP + D-Glutamate + UDP-N-acetylmuramoyl-L-alanine → ADP + H+ + Phosphate + UDP-N-acetylmuramoyl-L-alanyl-D-glutamate  (cytosol)
   Genes: k141_78_23

36. UDP-N-acetylmuramoyl-L-alanyl-D-glutamyl-meso-2,6-diaminopimelate synthetase (UAAGDS), EC 6.3.2.13
   Meso-2,6-Diaminoheptanedioate + ATP + UDP-N-acetylmuramoyl-L-alanyl-D-glutamate → ADP + H+ + Phosphate + UDP-N-acetylmuramoyl-L-alanyl-D-gamma-glutamyl-meso-2,6-diaminopimelate  (cytosol)
   Genes: k141_78_20

37. UTP-glucose-1-phosphate uridylyltransferase (irreversible) (GALUi), EC 2.7.7.64, 2.7.7.9
   D-Glucose 1-phosphate + H+ + UTP → Diphosphate + UDPglucose  (cytosol)
   Genes: k141_15_23 or k141_74_9

38. Glutamine-fructose-6-phosphate transaminase (GF6PTA), EC 2.6.1.16
   D-Fructose 6-phosphate + L-Glutamine → D-Glucosamine 6-phosphate + L-Glutamate  (cytosol)
   Genes: k141_50_19

39. Phosphoglucosamine mutase (PGAMT), EC 5.4.2.10
   D-Glucosamine 1-phosphate ⇌ D-Glucosamine 6-phosphate  (cytosol)
   Genes: k141_100_37 or k141_47_115

40. Glutamate racemase (GLUR), EC 5.1.1.3
   D-Glutamate ⇌ L-Glutamate  (cytosol)
   Genes: k141_115_30

41. Mannose-1-phosphate guanylyltransferase (GDP) (MAN1PT2), EC 2.7.7.22
   GDP + H+ + D-Mannose 1-phosphate → GDP-D-mannose + Phosphate  (cytosol)
   Genes: k141_50_23 or k141_74_9 or k141_84_22

42. Myo-inositol 1-phosphatase (MI1PP), EC 3.1.3.25
   H2O + 1D-myo-Inositol 1-phosphate → Myo-Inositol + Phosphate  (cytosol)
   Genes: k141_84_42

43. Undecaprenyl-diphosphatase (UDCPDP)
   H2O + Undecaprenyl diphosphate → H+ + Phosphate + Undecaprenyl phosphate  (cytosol)
   Genes: k141_28_51 or k141_30_57

44. Undecaprenyl-diphosphatase (periplasm) (UDCPDPex)
   H2O + Undecaprenyl diphosphate → H+ + Phosphate + Undecaprenyl phosphate  (extracellular space)
   Genes: k141_30_57

Genes: k141_105_133, k141_121_60, k141_53_123, k141_64_17, k141_103_92, k141_115_39, k141_57_35, k141_100_44, k141_74_47, k141_7_76, k141_84_23, k141_15_23, k141_57_47, k141_74_22, k141_74_9, k141_50_19, k141_115_30, k141_50_23, k141_84_22, k141_84_42, k141_78_21, k141_100_37, k141_47_115, k141_78_20, k141_103_46, k141_78_25, k141_78_23, k141_78_27, k141_57_143, k141_28_51, k141_30_57, k141_67_57